Cell Envelope Biosynthesis in Xanthomonas oryzae pv. oryzae KACC 10331
Subsystem of No description (dengxiao01/model_contorl), a genome-scale metabolic model of Xanthomonas oryzae pv. oryzae KACC 10331. It holds 6 reactions and 5 genes.
The model file names no subsystems; reactions are grouped by the subsystem or pathway that their identifiers have in BiGG, VMH, KEGG or MetaCyc, so a group may be only a fragment of its pathway.

1. mnxr152000, EC 6.3.2.8
   L-alanine + UDP-N-acetyl-alpha-D-muramate + ATP <-> H(+) + ADP + UDP-N-acetyl-alpha-D-muramoyl-L-alanine + phosphate  (generic compartment 1)
   Genes: murC;XOO3825
   Rhea 23372, 23373; KEGG R03193; MetaNetX MNXR152000

2. mnxr152004, EC 1.1.1.158, 1.3.1.98
   UDP-N-acetyl-alpha-D-muramate + NADP(+) <-> H(+) + UDP-N-acetyl-3-O-(1-carboxyvinyl)-alpha-D-glucosamine + NADPH  (generic compartment 1)
   Genes: murB;XOO2236
   Rhea 12248, 12249; KEGG R03192; MetaNetX MNXR152004

3. mnxr146653, EC 2.5.1.7
   UDP-N-acetyl-alpha-D-glucosamine + phosphoenolpyruvate <-> UDP-N-acetyl-3-O-(1-carboxyvinyl)-alpha-D-glucosamine + phosphate  (generic compartment 1)
   Genes: murA;XOO1290
   Rhea 18681, 18682; KEGG R00660; MetaNetX MNXR146653

4. mnxr188639, EC 5.4.2.10
   alpha-D-glucosamine 6-phosphate <-> alpha-D-glucosamine 1-phosphate  (generic compartment 1)
   Genes: glmM;XOO3249
   Rhea 23424, 23425; KEGG R02060; MetaNetX MNXR188639

5. mnxr109490, EC 2.3.1.157, 2.3.1.4
   acetyl-CoA + alpha-D-glucosamine 1-phosphate <-> N-acetyl-alpha-D-glucosamine 1-phosphate + H(+) + CoA  (generic compartment 1)
   Genes: glmU;XOO0736
   Rhea 13725, 13726; KEGG R05332; MetaNetX MNXR109490

6. mnxr106519, EC 2.7.7.23
   UTP + N-acetyl-alpha-D-glucosamine 1-phosphate + H(+) <-> UDP-N-acetyl-alpha-D-glucosamine + diphosphate  (generic compartment 1)
   Genes: glmU;XOO0736
   Rhea 13509, 13510; KEGG R00416; MetaNetX MNXR106519

Genes: glmU;XOO0736, murA;XOO1290, murC;XOO3825, murB;XOO2236, glmM;XOO3249